Nucleotide metabolism in an organism or community that the file does not name
Subsystem of Model Exported from COBRA Toolbox (emilpaulitz/PCM), a genome-scale metabolic model of an organism or community that the file does not name. It holds 45 reactions and 13 genes.

1. N6-(1,2-dicarboxyethyl)AMP AMP-lyase (fumarate-forming), EC 4.3.2.2
   adenylo-succinate => Adenosine 5-monophosphate + Fumarate  (chloroplast)
   Genes: ATBay_0_1G41660 or ATBay_0_4G25690

2. ATP:AMP phosphotransferase, EC 2.7.4.3
   Adenosine 5-triphosphate + Adenosine 5-monophosphate <=> 2 Adenosine 5-diphosphate  (chloroplast)
   Genes: ATBay_0_5G35570

3. ATP:IDP phosphotransferase, EC 2.7.4.6
   Adenosine 5-triphosphate + H+, proton + IDP <=> Adenosine 5-diphosphate + ITP  (chloroplast)
   Genes: ATBay_0_5G61880

4. ATP:UMP phosphotransferase, EC 2.7.4.14, 2.7.4.22
   Adenosine 5-triphosphate + Uridine 5-phosphate <=> Adenosine 5-diphosphate + Uridine diphosphate  (chloroplast)
   Genes: At3g18680

5. ATP:dTDP phosphotransferase, EC 2.7.4.6
   Adenosine 5-triphosphate + H+, proton + dTDP <=> Adenosine 5-diphosphate + dTTP  (chloroplast)
   Genes: At4g11010 or At4g23900 or At5g63310

6. ATP:dCDP phosphotransferase, EC 2.7.4.6
   Adenosine 5-triphosphate + H+, proton + dCDP <=> Adenosine 5-diphosphate + dCTP  (chloroplast)
   Genes: At4g11010 or At4g23900 or At5g63310

7. ATP:dUDP phosphotransferase, EC 2.7.4.6
   Adenosine 5-triphosphate + dUDP <=> Adenosine 5-diphosphate + dUTP  (chloroplast)
   Genes: At4g11010 or At4g23900 or At5g63310

8. ATP:GMP phosphotransferase, EC 2.7.4.8
   Adenosine 5-triphosphate + GMP <=> Adenosine 5-diphosphate + Guanosine diphosphate + 2 H+, proton  (chloroplast)
   Genes: At3g06200
   Note: Imported from aragem model, gpr from Uniprot

9. ATP:CMP phosphotransferase, EC 2.7.4.14, 2.7.4.25
   Adenosine 5-triphosphate + Cytidine 5-monophosphate <=> Adenosine 5-diphosphate + CDP  (chloroplast)
   Note: Imported from aragem model, gpr from Uniprot

10. 2'-deoxyadenosine 5'-diphosphate:oxidized-thioredoxin 2'-oxidoreductase, EC 1.17.4.1
   Adenosine 5-diphosphate + Thioredoxin => H2O, water + dADP + Thioredoxin disulfide  (chloroplast)
   Note: Evidence and GPR from Uniprot or BRENDA

11. ATP pyrophosphohydrolase, EC 3.1.4.1, 3.6.1.8, 3.6.1.9
   H2O, water + Adenosine 5-triphosphate => Diphosphate, Pyrophosphate + Adenosine 5-monophosphate + H+, proton  (chloroplast)

12. AMP:diphosphate phospho-D-ribosyltransferase, EC 2.4.2.7
   Diphosphate, Pyrophosphate + Adenosine 5-monophosphate <=> 5-Phosphoribosyl 1-pyrophosphate + Adenine  (chloroplast)
   Genes: At1g27450

13. UMP:diphosphate phospho-alpha-D-ribosyltransferase, EC 2.4.2.9
   Diphosphate, Pyrophosphate + Uridine 5-phosphate <=> Uracil + 5-Phosphoribosyl 1-pyrophosphate  (chloroplast)
   Genes: At3g53900

14. adenosine 5'-monophosphate phosphohydrolase, EC 3.1.3.5
   H2O, water + Adenosine 5-monophosphate => Orthophosphate + Adenosine  (chloroplast)
   Note: Evidence and GPR from Uniprot or BRENDA

15. ATP:adenosine 5'-phosphotransferase, EC 2.7.1.20
   Adenosine 5-triphosphate + Adenosine => Adenosine 5-diphosphate + Adenosine 5-monophosphate + H+, proton  (chloroplast)
   Note: Evidence and GPR from Uniprot or BRENDA

16. AMP aminohydrolase, EC 3.5.4.17, 3.5.4.6
   H2O, water + Adenosine 5-monophosphate + H+, proton => Ammonia + Inosine 5-Monophosphate  (chloroplast)
   Note: Evidence and GPR from Uniprot or BRENDA

17. IMP:NAD+ oxidoreductase, EC 1.1.1.205
   H2O, water + NAD+ + H+, proton + Inosine 5-Monophosphate <=> NADH + Xanthosine 5'-phosphate  (chloroplast)
   Note: Evidence and GPR from Uniprot or BRENDA

18. xanthosine-5'-phosphate:L-glutamine amido-ligase (AMP-forming), EC 6.3.5.2
   H2O, water + Adenosine 5-triphosphate + Glutamine + Xanthosine 5'-phosphate => Diphosphate, Pyrophosphate + Adenosine 5-monophosphate + Glutamate + 2 H+, proton + GMP  (chloroplast)
   Note: Evidence and GPR from Uniprot or BRENDA

19. ATP:dGDP phosphotransferase, EC 2.7.4.6
   Adenosine 5-triphosphate + H+, proton + dGDP => Adenosine 5-diphosphate + dGTP  (chloroplast)
   Genes: At4g11010 or At4g23900 or At5g63310

20. ATP:dTMP phosphotransferase, EC 2.7.4.12, 2.7.4.9
   Adenosine 5-triphosphate + H+, proton + dTMP => Adenosine 5-diphosphate + dTDP  (chloroplast)
   Note: Imported from aragem model, gpr from Uniprot

21. ATP:deoxyuridine 5'-phosphotransferase, EC 2.7.1.145, 2.7.1.21
   Adenosine 5-triphosphate + H+, proton + Deoxyuridine => Adenosine 5-diphosphate + dUMP  (chloroplast)
   Note: Imported from aragem model, gpr from Uniprot

22. 5,10-methylenetetrahydrofolate,NADPH:dUMP C-methyltransferase, EC 2.1.1.148
   NADPH + H+, proton + 5,10-Methylenetetrahydrofolate + dUMP => NADP+ + 5,6,7,8-Tetrahydrofolate + dTMP  (chloroplast)
   Note: Evidence and GPR from Uniprot or BRENDA

23. 2'-deoxyguanosine 5'-diphosphate:oxidized-thioredoxin 2'-oxidoreductase, EC 1.17.4.1
   Guanosine diphosphate + 3 H+, proton + Thioredoxin => H2O, water + dGDP + Thioredoxin disulfide  (chloroplast)
   Note: Evidence and GPR from Uniprot or BRENDA

24. GTP phosphohydrolase, EC 3.6.1.5, 3.6.5.1, 3.6.5.2, 3.6.5.3
   H2O, water + Guanosine triphosphate => Orthophosphate + Guanosine diphosphate + H+, proton  (chloroplast)
   Note: Imported from aragem model, gpr from Uniprot

25. 2'-deoxycytidine diphosphate:oxidized-thioredoxin 2'-oxidoreductase, EC 1.17.4.1
   3 H+, proton + CDP + Thioredoxin => H2O, water + dCDP + Thioredoxin disulfide  (chloroplast)
   Note: Evidence and GPR from Uniprot or BRENDA

26. cytidine-5'-monophosphate phosphohydrolase, EC 3.1.3.5, 3.1.3.91
   H2O, water + Cytidine 5-monophosphate => Orthophosphate + Cytidine  (chloroplast)
   Note: Evidence and GPR from Uniprot or BRENDA

27. ATP:cytidine 5'-phosphotransferase, EC 2.7.1.213, 2.7.1.48
   Adenosine 5-triphosphate + Cytidine => Adenosine 5-diphosphate + Cytidine 5-monophosphate + H+, proton  (chloroplast)
   Genes: At3g27190 or At5g40870
   Note: Imported from aragem model, gpr from Uniprot

28. dUTP nucleotidohydrolase, EC 3.6.1.23
   H2O, water + H+, proton + dUTP => Diphosphate, Pyrophosphate + dUMP  (chloroplast)
   Note: Evidence and GPR from Uniprot or BRENDA

29. cytidine aminohydrolase, EC 3.5.4.5
   H2O, water + H+, proton + Cytidine => Ammonia + Uridine  (chloroplast)
   Note: Evidence and GPR from Uniprot or BRENDA

30. ATP:uridine 5'-phosphotransferase, EC 2.7.1.213, 2.7.1.48
   Adenosine 5-triphosphate + Uridine => Adenosine 5-diphosphate + H+, proton + Uridine 5-phosphate  (chloroplast)
   Genes: At3g27190 or At5g40870
   Note: Imported from aragem model, gpr from Uniprot

31. UTP:formate 2'-oxidoreductase, EC 1.1.98.6
   Formate + Uridine triphosphate + H+, proton => H2O, water + CO2, carbon dioxide + dUTP  (chloroplast)
   Note: Evidence and GPR from Uniprot or BRENDA

32. uridine 5'-monophosphate phosphohydrolase, EC 3.1.3.5
   H2O, water + Uridine 5-phosphate => Orthophosphate + Uridine  (chloroplast)
   Note: Evidence and GPR from Uniprot or BRENDA

33. GTP:uridine 5'-phosphotransferase, EC 2.7.1.48
   Guanosine triphosphate + Uridine => Guanosine diphosphate + H+, proton + Uridine 5-phosphate  (chloroplast)
   Genes: At3g27190 or At5g40870
   Note: Imported from aragem model, gpr from Uniprot

34. ATP:guanosine 5'-phosphotransferase, EC 2.7.1.73
   Adenosine 5-triphosphate + H+, proton + Guanosine => Adenosine 5-diphosphate + GMP  (chloroplast)
   Note: Evidence and GPR from Uniprot or BRENDA

35. guanosine 5'-monophosphate phosphohydrolase, EC 3.1.3.5
   H2O, water + GMP => Orthophosphate + 2 H+, proton + Guanosine  (chloroplast)
   Note: Evidence and GPR from Uniprot or BRENDA

36. deoxycytidine aminohydrolase, EC 3.5.4.5
   H2O, water + H+, proton + Deoxycytidine => Ammonia + Deoxyuridine  (chloroplast)
   Note: Evidence and GPR from Uniprot or BRENDA

37. dCMP aminohydrolase, EC 3.5.4.12
   H2O, water + H+, proton + dCMP => Ammonia + dUMP  (chloroplast)
   Note: Evidence and GPR from Uniprot or BRENDA

38. ATP:GDP phosphotransferase, EC 2.7.4.6
   Adenosine 5-triphosphate + Guanosine diphosphate => Adenosine 5-diphosphate + Guanosine triphosphate  (chloroplast)
   Genes: ATBay_0_5G61880

39. GTP:cytidine 5'-phosphotransferase, EC 2.7.1.48
   Guanosine triphosphate + Cytidine => Guanosine diphosphate + Cytidine 5-monophosphate + H+, proton  (chloroplast)
   Genes: At3g27190 or At5g40870
   Note: Imported from aragem model, gpr from Uniprot

40. dCTP aminohydrolase, EC 3.5.4.13
   H2O, water + dCTP => Ammonia + 3 H+, proton + dUTP  (chloroplast)
   Note: Evidence and GPR from Uniprot or BRENDA

41. xanthosine-5'-phosphate:ammonia ligase (AMP-forming), EC 6.3.5.2
   Adenosine 5-triphosphate + Ammonia + Xanthosine 5'-phosphate => Diphosphate, Pyrophosphate + Adenosine 5-monophosphate + 2 H+, proton + GMP  (chloroplast)
   Note: Evidence and GPR from Uniprot or BRENDA

42. ATP:dADP phosphotransferase, EC 2.7.4.6
   Adenosine 5-triphosphate + dADP => Adenosine 5-diphosphate + dATP  (chloroplast)
   Genes: ATBay_0_5G61880

43. ATP:CDP phosphotransferase, EC 2.7.4.6
   Adenosine 5-triphosphate + CDP => Adenosine 5-diphosphate + Cytidine triphosphate  (chloroplast)
   Genes: ATBay_0_5G61880

44. ATP:UDP phosphotransferase, EC 2.7.4.6
   Adenosine 5-triphosphate + Uridine diphosphate => Adenosine 5-diphosphate + Uridine triphosphate  (chloroplast)
   Genes: ATBay_0_5G61880

45. 2'-deoxyuridine 5'-diphosphate:oxidized-thioredoxin 2'-oxidoreductase, EC 1.17.4.1
   Uridine diphosphate + Thioredoxin => H2O, water + dUDP + Thioredoxin disulfide  (chloroplast)
   Note: Evidence and GPR from Uniprot or BRENDA